Butirosin and neomycin biosynthesis in Kytococcus sedentarius (strain ATCC 14392 / DSM 20547 / CCM 314 / 541)
Subsystem of Path2Models BMID000000140788, a genome-scale metabolic model of Kytococcus sedentarius (strain ATCC 14392 / DSM 20547 / CCM 314 / 541). It holds 3 reactions and 3 genes.
The model assigns no subsystems; reactions are grouped by the KEGG pathway of their KEGG reaction, so a group may be only a fragment of its pathway. Arrows are two-way because the pipeline did not curate directions.

1. ATP:D-glucose 6-phosphotransferase, EC 2.7.1.1, 2.7.1.2
   H(+) + beta-D-glucose 6-phosphate(2-) + ADP <=> ATP + D-glucopyranose  (intracellular)
   Genes: Ksed_16120

2. FMNH2:NADP+ oxidoreductase, EC 1.5.1.-, 1.5.1.29, 1.5.1.38, 1.5.1.39
   2 H(+) + flavin mononucleotide + NADPH <=> FMNH2 + NADP(+)  (intracellular)
   Genes: Ksed_19780

3. FMNH2:NAD+ oxidoreductase, EC 1.5.1.-, 1.5.1.29, 1.5.1.39, 1.5.1.41, 1.5.1.42
   2 H(+) + NADH(2-) + flavin mononucleotide <=> FMNH2 + NAD(+)  (intracellular)
   Genes: Ksed_19780 or MetaCyc_GI4L_2628_MONOMER

Genes: Ksed_16120, Ksed_19780, MetaCyc_GI4L_2628_MONOMER